dimethylsulfoniopropanoate biosynthesis II (Spartina) in Roseicyclus elongatus
Subsystem of Roseibacterium-elongatum (paromita98/RECONSTRUCTION-OF-GENOME-SCALE-METABOLIC-MODEL), a genome-scale metabolic model of Roseicyclus elongatus. It holds 4 reactions and 10 genes.

1. S-Adenosyl-L-methionine:L-methionine S-methyltransferase (rxn00451_c0), EC 2.1.1.12
   L-Methionine + S-Adenosyl-L-methionine <=> S-Adenosyl-homocysteine + S-Methyl-L-methionine  (cytosol)
   KEGG R00649; MetaNetX MNXR106626

2. p-cumic alcohol:NAD+ oxidoreductase (rxn01867_c0), EC 1.2.1.8
   H2O + Betaine aldehyde + NAD => 2 H+ + NADH + BET  (cytosol)
   Genes: NZ_CP004372_1_107631_106252 or NZ_CP004372_1_1262262_1260847 or NZ_CP004372_1_1425931_1427523 or NZ_CP004372_1_1632611_1631493 or NZ_CP004372_1_2197065_2195413 or NZ_CP004372_1_2198510_2197071 or NZ_CP004372_1_2980606_2982090 or NZ_CP004372_1_3537424_3536006 or NZ_CP004372_1_561563_560139 or NZ_CP004372_1_776110_774680
   KEGG R02565; MetaNetX MNXR96237

3. p-Cumic alcohol:NADP+ oxidoreductase (rxn01868_c0), EC 1.2.1.8
   H2O + Betaine aldehyde + NADP <=> 2 H+ + NADPH + BET  (cytosol)
   Genes: NZ_CP004372_1_107631_106252 or NZ_CP004372_1_1262262_1260847 or NZ_CP004372_1_1425931_1427523 or NZ_CP004372_1_1632611_1631493 or NZ_CP004372_1_2197065_2195413 or NZ_CP004372_1_2198510_2197071 or NZ_CP004372_1_2980606_2982090 or NZ_CP004372_1_3537424_3536006 or NZ_CP004372_1_561563_560139 or NZ_CP004372_1_776110_774680
   KEGG R02566; MetaNetX MNXR96238

4. S-Adenosyl-L-methionine:L-methionine S-methyltransferase (rxn03265_c0), EC 2.1.1.12
   S-Adenosyl-L-methionine + Selenomethionine => S-Adenosyl-homocysteine + Se-Methylselenomethionine  (cytosol)
   KEGG R04772; MetaNetX MNXR109105